One subsystem of AGORA 1.03 Prevotella oralis ATCC 33269, a genome-scale metabolic model of Prevotella oralis ATCC 33269: 14 reactions and 17 genes.

1. Oxaloacetate synthase, reversible
   Citrate + Coenzyme A + proton ⇌ Acetyl-CoA + Water + Oxaloacetate  (cytosol)
   Genes: g.3533.peg.1421

2. Malate Dehydrogenase, EC 1.1.1.299, 1.1.1.37
   (S)-malate(2-) + Nicotinamide adenine dinucleotide ⇌ proton + Nicotinamide adenine dinucleotide - reduced + Oxaloacetate  (cytosol)
   Genes: 873533.3.peg.901

3. phosphoenolpyruvate carboxykinase
   ATP + Oxaloacetate ⇌ ADP + carbon dioxide + Phosphoenolpyruvate  (cytosol)
   Genes: 873533.3.peg.1276

4. succinate dehyrdogenase
   Flavin adenine dinucleotide reduced + Ubiquinone-8 ⇌ Flavin adenine dinucleotide oxidized + Ubiquinol-8  (cytosol)
   Genes: g.3533.peg.274 and g.3533.peg.685

5. fumarate reductase
   Fumarate + Menaquinol 8 → Menaquinone 8 + Succinate  (cytosol)
   Genes: 873533.3.peg.1188 and 873533.3.peg.1189 and 873533.3.peg.1190

6. succinate dehydrogenase (irreversible) (menaquinone8)
   Menaquinone 8 + Succinate → Fumarate + Menaquinol 8  (cytosol)
   Genes: 873533.3.peg.1188 and 873533.3.peg.1189 and 873533.3.peg.1190

7. fumarate reductase, EC 1.3.99.1
   2-Demethylmenaquinol 8 + Fumarate → 2-Demethylmenaquinone 8 + Succinate  (cytosol)
   Genes: 873533.3.peg.1188 and 873533.3.peg.1189 and 873533.3.peg.1190

8. succinate dehydrogenase, EC 1.3.5.1
   Flavin adenine dinucleotide oxidized + Succinate ⇌ Flavin adenine dinucleotide reduced + Fumarate  (cytosol)
   Genes: unknown gene and g.3533.peg.685 and g.3533.peg.274

9. fumarate reductase
   Fumarate + Ubiquinol-8 → Ubiquinone-8 + Succinate  (cytosol)

10. succinate dehydrogenase (irreversible)
   Ubiquinone-8 + Succinate → Fumarate + Ubiquinol-8  (cytosol)
   Genes: 873533.3.peg.1188 and 873533.3.peg.1189 and 873533.3.peg.1190

11. Fumarase, EC 4.2.1.2
   Fumarate + Water ⇌ (S)-malate(2-)  (cytosol)
   Genes: 873533.3.peg.1868

12. malic enzyme (NAD), EC 1.1.1.38, 1.1.1.39
   (S)-malate(2-) + Nicotinamide adenine dinucleotide → carbon dioxide + Nicotinamide adenine dinucleotide - reduced + pyruvate  (cytosol)
   Genes: g.3533.peg.1272

13. succinyl-CoA synthetase (ADP-forming), EC 6.2.1.5
   ATP + Coenzyme A + Succinate ⇌ ADP + hydrogenphosphate + Succinyl-CoA  (cytosol)
   Genes: 873533.3.peg.1446 or 873533.3.peg.1447

14. 2-oxoglutarate synthase (rev)
   carbon dioxide + Reduced ferredoxin + Succinyl-CoA ⇌ 2-Oxoglutarate + Coenzyme A + Oxidized ferredoxin + proton  (cytosol)
   Genes: 873533.3.peg.113 or 873533.3.peg.114 or 873533.3.peg.115 or 873533.3.peg.1278 or 873533.3.peg.1279

Genes: 873533.3.peg.1188, 873533.3.peg.1189, 873533.3.peg.1190, 873533.3.peg.1868, 873533.3.peg.901, g.3533.peg.1272, g.3533.peg.1421, 873533.3.peg.113, 873533.3.peg.114, 873533.3.peg.115, 873533.3.peg.1278, 873533.3.peg.1279, 873533.3.peg.1276, g.3533.peg.685, g.3533.peg.274, 873533.3.peg.1446, 873533.3.peg.1447

Subsystem: Citric acid cycle